bin36.fa_assembly.RAST.mdl (vicru93/Community-scale-metabolic-modelling-in-AD): Carbon fixation in photosynthetic organisms
Organism: an organism or community that the file does not name
3 reactions and 8 genes.
The model file names no subsystems; reactions are grouped by the subsystem or pathway that their identifiers have in BiGG, VMH, KEGG or MetaCyc, so a group may be only a fragment of its pathway.

1. Sedoheptulose 1,7-bisphosphate D-glyceraldehyde-3-phosphate-lyase (rxn01334_c0), EC 4.1.2.13, 4.1.2.-
   Sedoheptulose 1,7-bisphosphate <=> Glycerone-phosphate + D-Erythrose4-phosphate  (cytosol)
   Genes: (bin36.fa_assembly.RAST.CDS.498_mRNA and bin36.fa_assembly.RAST.CDS.498) or (bin36.fa_assembly.RAST.CDS.1224_mRNA and bin36.fa_assembly.RAST.CDS.1224)
   Rhea 30170; KEGG R01829; MetaNetX MNXR99461

2. D-Fructose 6-phosphate:D-glyceraldehyde-3-phosphate glycolaldehyde transferase (rxn00785_c0), EC 2.2.1.1
   D-fructose-6-phosphate + Glyceraldehyde3-phosphate <=> D-Xylulose5-phosphate + D-Erythrose4-phosphate  (cytosol)
   Genes: (bin36.fa_assembly.RAST.CDS.1605_mRNA and bin36.fa_assembly.RAST.CDS.1605) or (bin36.fa_assembly.RAST.CDS.1606_mRNA and bin36.fa_assembly.RAST.CDS.1606)
   Rhea 27629; KEGG R01067; MetaNetX MNXR138866

3. Sedoheptulose 1,7-bisphosphate 1-phosphohydrolase (rxn01345_c0), EC 3.1.3.11, 3.1.3.37
   H2O + Sedoheptulose 1,7-bisphosphate => Phosphate + Sedoheptulose7-phosphate  (cytosol)
   Rhea 17464, 17462; KEGG R01845; MetaNetX MNXR104279